Phenylpropanoid biosynthesis in Campylobacter jejuni subsp jejuni ICDCCJ07002
Subsystem of AGORA2 Campylobacter jejuni subsp jejuni ICDCCJ07002, a genome-scale metabolic model of Campylobacter jejuni subsp jejuni ICDCCJ07002, version 2.01. It holds 4 reactions and 2 genes.

- Coniferaldehyde + H2O + NADP+ <-> Ferulate + 2 H+ + NADPH in the cytosol. Coniferyl aldehyde:NADP oxidoreductase, encoded by WP_002854989.1 or H840_RS00580.
- Coniferaldehyde + H2O + NAD+ <-> Ferulate + 2 H+ + NADH in the cytosol. Coniferyl aldehyde:NAD oxidoreductase, encoded by WP_002854989.1 or H840_RS00580.
- H2O + NADP+ + Sinapaldehyde <-> 2 H+ + NADPH + Sinapate in the cytosol. sinapoyl aldehyde:NADP oxidoreductase, encoded by H840_RS00580 or WP_002854989.1.
- H2O + NAD+ + Sinapaldehyde <-> 2 H+ + NADH + Sinapate in the cytosol. sinapoyl aldehyde:NAD oxidoreductase, encoded by WP_002854989.1 or H840_RS00580.

Genes: WP_002854989.1, H840_RS00580